One subsystem of Generated by homology with MetaCyc database (JunGeng/Microbiota-D3), a genome-scale metabolic model of Segatella copri DSM 18205: 5 reactions and 4 genes.

1. fumarase;fumarate hydratase;fumarase C;fumarase A;fumarase B, EC 4.2.1.2
   (S)-malate ⇌ fumarate + H2O  (system)
   Genes: LK433_RS13685

2. malate dehydrogenase;malate dehydrogenase (NAD-linked);malate dehydrogenase (NAD), EC 1.1.1.37
   (S)-malate + NAD+ ⇌ NADH + oxaloacetate + H+  (system)
   Genes: LK433_RS00625

3. citrate synthase, EC 2.3.3.16, 2.3.3.1
   acetyl-CoA + oxaloacetate + H2O → citrate + CoA + H+  (system)
   Genes: LK433_RS07040

4. citrate hydro-lyase;citrate dehydratase;citrate hydro-lyase (cis-aconitate-forming);aconitase;aconitate hydratase;Cytoplasmic aconitate hydratase
   citrate ⇌ cis-aconitate + H2O  (system)
   Genes: LK433_RS07035

5. D-threo-isocitrate hydro-lyase (cis-aconitate-forming);aconitate hydratase;aconitase
   cis-aconitate + H2O ⇌ D-threo-isocitrate  (system)
   Genes: LK433_RS07035

Subsystem: TCA cycle II (plants and fungi)